SRR9275315.asm1 (Gibbons-Lab/2021_microbiome_course_data): ATP-driven transport
Organism: an organism or community that the file does not name
10 reactions and 7 genes.
The model file names no subsystems; reactions are grouped by the subsystem or pathway that their identifiers have in BiGG, VMH, KEGG or MetaCyc, so a group may be only a fragment of its pathway.

- L-Arginine [extracellular space] + ATP [cytosol] + H2O [cytosol] => ADP [cytosol] + L-Arginine [cytosol] + H+ [cytosol] + Phosphate [cytosol]. L-arginine transport via ABC system (EC 3.6.3.21), encoded by k141_139_93 or k141_283_7 or k141_79_4 or k141_97_128.
- L-Asparagine [extracellular space] + ATP [cytosol] + H2O [cytosol] => ADP [cytosol] + L-Asparagine [cytosol] + H+ [cytosol] + Phosphate [cytosol]. L-asparagine transport via ABC system, encoded by k141_139_93 or k141_283_7 or k141_79_4.
- ATP [cytosol] + Glycine [extracellular space] + H2O [cytosol] => ADP [cytosol] + Glycine [cytosol] + H+ [cytosol] + Phosphate [cytosol]. Glycine transport via ABC system, encoded by k141_139_93 or k141_283_7 or k141_79_4.
- ATP [cytosol] + H2O [cytosol] + L-Lysine [extracellular space] => ADP [cytosol] + H+ [cytosol] + L-Lysine [cytosol] + Phosphate [cytosol]. L-lysine transport via ABC system (EC 3.6.3.21), encoded by k141_139_93 or k141_283_7 or k141_79_4.
- ATP [cytosol] + H2O [cytosol] + Sodium [extracellular space] => ADP [cytosol] + H+ [cytosol] + Sodium [cytosol] + Phosphate [cytosol]. NAabc, encoded by k141_243_36 or k141_90_12.
- ATP [cytosol] + H2O [cytosol] + L-Phenylalanine [extracellular space] => ADP [cytosol] + H+ [cytosol] + L-Phenylalanine [cytosol] + Phosphate [cytosol]. PHEabc, encoded by k141_139_93 or k141_283_7 or k141_79_4.
- ATP [cytosol] + H2O [cytosol] + L-Serine [extracellular space] => ADP [cytosol] + H+ [cytosol] + Phosphate [cytosol] + L-Serine [cytosol]. L-serine transport via ABC system, encoded by k141_139_93 or k141_283_7 or k141_79_4.
- ATP [cytosol] + H2O [cytosol] + L-Threonine [extracellular space] => ADP [cytosol] + H+ [cytosol] + Phosphate [cytosol] + L-Threonine [cytosol]. L-threonine transport via ABC system, encoded by k141_139_93 or k141_147_7 or k141_283_7 or k141_79_4.
- ATP [cytosol] + H2O [cytosol] + L-Tryptophan [extracellular space] => ADP [cytosol] + H+ [cytosol] + Phosphate [cytosol] + L-Tryptophan [cytosol]. TRPabc, encoded by k141_139_93 or k141_283_7 or k141_79_4.
- ATP [cytosol] + H2O [cytosol] + L-Tyrosine [extracellular space] => ADP [cytosol] + H+ [cytosol] + Phosphate [cytosol] + L-Tyrosine [cytosol]. TYRabc, encoded by k141_139_93 or k141_283_7 or k141_79_4.